44749.0 (lanl/friendlyNets): Purine metabolism
Organism: Sporobacter termitidis
63 reactions and 47 genes.
The model file names no subsystems; reactions are grouped by the subsystem or pathway that their identifiers have in BiGG, VMH, KEGG or MetaCyc, so a group may be only a fragment of its pathway.

- XTP + H2O → XMP + PPi + 2 H+ in the cytosol. XTP pyrophosphohydrolase (EC 3.6.1.-, 3.6.1.19, 3.6.1.66), encoded by SHH63460.1.
- H2O + ATP + L-Glutamine + XMP → PPi + AMP + L-Glutamate + 3 H+ + GMP in the cytosol. Xanthosine-5'-phosphate:L-glutamine amido-ligase (AMP-forming) (EC 6.3.5.2), encoded by SHH84928.1 or SHH84928.1.
- GMP + H2O → Guanosine + Phosphate in the cytosol. Guanosine 5'-monophosphate phosphohydrolase (EC 3.1.3.5), encoded by SHI16946.1 or SHI21040.1.
- Phosphate + Guanosine ⇌ Guanine + Ribose 1-phosphate in the cytosol. guanosine:phosphate alpha-D-ribosyltransferase (EC 2.4.2.1, 2.4.2.15), encoded by SHH52670.1 or SHH63232.1.
- PRPP + Guanine → PPi + H+ + GMP in the cytosol. GMP:diphosphate 5-phospho-alpha-D-ribosyltransferase (EC 2.4.2.22, 2.4.2.7, 2.4.2.8), encoded by SHI07588.1.
- ATP + H+ + GMP ⇌ ADP + GDP in the cytosol. ATP:GMP phosphotransferase (EC 2.7.4.8), encoded by SHH50313.1.
- Phosphate + Deoxyguanosine ⇌ Guanine + deoxyribose-1-phosphate in the cytosol. Deoxyguanosine:orthophosphate ribosyltransferase (EC 2.4.2.1, 2.4.2.4), encoded by SHH52670.1 or SHH63232.1.
- H2O + Guanosine ⇌ D-Ribose + Guanine in the cytosol. Guanosine ribohydrolase (EC 3.2.2.1, 3.2.2.8), encoded by SHH84418.1 or SHH65673.1.
- Xanthosine + H2O ⇌ D-Ribose + XAN in the cytosol. Xanthosine ribohydrolase (EC 3.2.2.1, 3.2.2.8), encoded by SHH84418.1 or SHH65673.1.
- H2O + Inosine ⇌ D-Ribose + HYXN in the cytosol. Inosine ribohydrolase (EC 3.2.2.1, 3.2.2.2, 3.2.2.8), encoded by SHH84418.1 or SHH65673.1.
- PRPP + HYXN → IMP + PPi + H+ in the cytosol. IMP:diphosphate phospho-D-ribosyltransferase (EC 2.4.2.8), encoded by SHI07588.1.
- GTP + L-Aspartate + IMP → Phosphate + GDP + 2 H+ + Adenylosuccinate in the cytosol. IMP:L-aspartate ligase (GDP-forming) (EC 6.3.4.4), encoded by SHH79199.1.
- Adenylosuccinate ⇌ Fumarate + AMP in the cytosol. N6-(1,2-dicarboxyethyl)AMP AMP-lyase (fumarate-forming) (EC 4.3.2.2), encoded by SHH53410.1 or SHH53410.1.
- SAICAR ⇌ H+ + Fumarate + AICAR in the cytosol. 1-(5'-Phosphoribosyl)-5-amino-4-(N-succinocarboxamide)-imidazole AMP-lyase (EC 4.3.2.2), encoded by SHH53410.1.
- AICAR + PPi + H+ ⇌ 5-Amino-4-imidazolecarboxyamide + PRPP in the cytosol. 1-(5'-Phosphoribosyl)-5-amino-4-imidazolecarboxamide:pyrophosphate phosphoribosyltransferase (EC 2.4.2.7), encoded by SHI06811.1.
- PRPP + Adenine → PPi + AMP + H+ in the cytosol. AMP:diphosphate phospho-D-ribosyltransferase (EC 2.4.2.7, 2.4.2.8), encoded by SHI06811.1.
- H2O + L-Glutamine + PRPP → 5-Phosphoribosylamine + PPi + L-Glutamate + H+ in the cytosol. 5-phosphoribosylamine:diphosphate phospho-alpha-D-ribosyltransferase (glutamate-amidating) (EC 2.4.2.14), encoded by SHH53906.1.
- ATP + Glycine + 5-Phosphoribosylamine → ADP + Phosphate + H+ + GAR in the cytosol. 5-Phospho-D-ribosylamine:glycine ligase (ADP-forming) (EC 6.3.4.13), encoded by SHH94928.1.
- 10-Formyltetrahydrofolate + GAR ⇌ H+ + Tetrahydrofolate + N-Formyl-GAR in the cytosol. 10-Formyltetrahydrofolate:5'-phosphoribosylglycinamide formyltransferase (EC 2.1.2.2), encoded by SHH94966.1.
- 10-Formyltetrahydrofolate + AICAR ⇌ Tetrahydrofolate + FAICAR in the cytosol. 10-Formyltetrahydrofolate:5'-phosphoribosyl-5-amino-4-imidazolecarboxamide formyltransferase (EC 2.1.2.3), encoded by SHH94942.1.
- H2O + IMP ⇌ FAICAR in the cytosol. IMP 1,2-hydrolase (decyclizing) (EC 2.1.2.3, 3.5.4.10), encoded by SHH94955.1.
- H2O + ATP + L-Glutamine + N-Formyl-GAR → ADP + Phosphate + L-Glutamate + H+ + 5'-Phosphoribosylformylglycinamidine in the cytosol. 5'-Phosphoribosylformylglycinamide:L-glutamine amido-ligase (ADP-forming) (EC 6.3.5.3), encoded by SHI13098.1 and SHI13098.1.
- 5'-Phosphoribosylformylglycinamidine + ATP → AIR + ADP + Phosphate + H+ in the cytosol. 2-(Formamido)-N1-(5-phosphoribosyl)acetamidine cyclo-ligase (ADP-forming) (EC 6.3.3.1), encoded by SHH94981.1.
- PRPP + XAN → PPi + H+ + XMP in the cytosol. XMP:pyrophosphate phosphoribosyltransferase (EC 2.4.2.22, 2.4.2.8), encoded by SHI17001.1.
- H2O + XMP → Phosphate + Xanthosine in the cytosol. Xanthosine 5'-phosphate phosphohydrolase (EC 3.1.3.5), encoded by SHI16946.1 or SHI21040.1.
- Phosphate + Xanthosine ⇌ XAN + Ribose 1-phosphate in the cytosol. Xanthosine:orthophosphate ribosyltransferase (EC 2.4.2.-, 2.4.2.1), encoded by SHH52670.1 or SHH63232.1.
- H2O + NAD + HYXN ⇌ XAN + NADH + H+ in the cytosol. hypoxanthine:NAD+ oxidoreductase (EC 1.17.1.4), encoded by SHI21403.1 or SHI16797.1 or SHI09600.1 or SHI09624.1 or SHI21403.1 or SHH62832.1 or SHI09612.1.
- H2O + NAD + XAN → Urate + NADH + H+ in the cytosol. xanthine:NAD+ oxidoreductase (EC 1.1.1.204, 1.17.1.4), encoded by (SHI21403.1 or SHI16797.1 or SHI09600.1) and (SHI09624.1 or SHI21403.1 or SHH62832.1) and SHI09612.1.
- Phosphate + Inosine ⇌ Ribose 1-phosphate + HYXN in the cytosol. inosine:phosphate alpha-D-ribosyltransferase (EC 2.4.2.1, 2.4.2.15), encoded by SHH52670.1 or SHH63232.1.
- Deoxyinosine + Phosphate ⇌ HYXN + deoxyribose-1-phosphate in the cytosol. Deoxyinosine:orthophosphate ribosyltransferase (EC 2.4.2.1, 2.4.2.4), encoded by SHH52670.1 or SHH63232.1.
- Deoxyadenosine + Phosphate ⇌ Adenine + deoxyribose-1-phosphate in the cytosol. Deoxyadenosine:orthophosphate ribosyltransferase (EC 2.4.2.1), encoded by SHH52670.1 or SHH63232.1.
- Adenosine + Phosphate ⇌ Adenine + Ribose 1-phosphate in the cytosol. Adenosine:phosphate alpha-D-ribosyltransferase (EC 2.4.2.1), encoded by SHH52670.1 or SHH63232.1.
- H2O + NAD + IMP ⇌ NADH + H+ + XMP in the cytosol. IMP:NAD+ oxidoreductase (EC 1.1.1.205), encoded by SHI20007.1.
- H2O + IMP → Phosphate + Inosine in the cytosol. Inosine 5'-monophosphate phosphohydrolase (EC 3.1.3.5, 3.1.3.99), encoded by SHI16946.1 or SHI21040.1.
- Guanosine 3',5'-bis(diphosphate) + H2O → GDP + PPi in the cytosol. guanosine-3',5'-bis(diphosphate) 3'-diphosphohydrolase (EC 3.1.7.2), encoded by SHI19093.1.
- ATP + AMP + H+ ⇌ 2 ADP in the cytosol. ATP:AMP phosphotransferase (EC 2.7.4.3), encoded by SHH71781.1 or SHH88141.1.
- GTP + trdrd → H2O + dGTP + trdox in the cytosol. 2'-Deoxyguanosine 5'-triphosphate:oxydized-thioredoxin 2'-oxidoreductase (EC 1.17.4.2), encoded by SHI07665.1 or SHI16901.1.
- dGTP + Pyruvate ⇌ dGDP + Phosphoenolpyruvate + H+ in the cytosol. dGTP:pyruvate 2-O-phosphotransferase (EC 2.7.1.40), encoded by SHI22246.1 or SHI06913.1.
- Pyruvate + dATP ⇌ Phosphoenolpyruvate + H+ + dADP in the cytosol. dATP:pyruvate 2-O-phosphotransferase (EC 2.7.1.40), encoded by SHI22246.1 or SHI06913.1.
- dAMP + ATP + H+ ⇌ ADP + dADP in the cytosol. ATP:dAMP phosphotransferase (EC 2.7.4.11, 2.7.4.3), encoded by SHH71781.1 or SHH88141.1.
- ATP + dADP ⇌ ADP + dATP in the cytosol. ATP:dADP phosphotransferase (EC 2.7.4.6), encoded by SHI16938.1.
- ATP + H+ + dGMP ⇌ ADP + dGDP in the cytosol. ATP:(d)GMP phosphotransferase (EC 2.7.4.12, 2.7.4.8), encoded by SHH50313.1.
- ATP + dGDP ⇌ ADP + dGTP in the cytosol. ATP:dGDP phosphotransferase (EC 2.7.4.6), encoded by SHI16938.1.
- H2O + dGTP → PPi + 2 H+ + dGMP in the cytosol. 2'-Deoxyguanosine 5'-triphosphate diphosphohydrolase (EC 3.6.1.-, 3.6.1.19), encoded by SHH76740.1.
- dGMP + H2O → Deoxyguanosine + Phosphate in the cytosol. 2'-Deoxyguanosine 5'-monophosphate phosphohydrolase (EC 3.1.3.5), encoded by SHI16946.1 or SHI21040.1.
- ATP + GDP ⇌ ADP + GTP in the cytosol. ATP:GDP phosphotransferase (EC 2.7.4.6), encoded by SHI16938.1.
- 5-phosphoribosyl-5-carboxyaminoimidazole ⇌ 5'-Phosphoribosyl-4-carboxy-5-aminoimidazole in the cytosol. 5-carboxyamino-1-(5-phospho-D-ribosyl)imidazole carboxymutase (EC 5.4.99.18), encoded by SHH95005.1.
- 5'-Phosphoribosyl-4-carboxy-5-aminoimidazole + ATP + L-Aspartate → SAICAR + ADP + Phosphate + H+ in the cytosol. 1-(5-Phosphoribosyl)-5-amino-4-carboxyimidazole:L-aspartate ligase (ADP-forming) (EC 6.3.2.6), encoded by SHH94994.1.
- IDP + ATP ⇌ ADP + ITP in the cytosol. ATP:IDP phosphotransferase (EC 2.7.4.6), encoded by SHI16938.1.
- ITP + H2O → PPi + 2 H+ + IMP in the cytosol. Inosine 5'-triphosphate pyrophosphohydrolase (EC 3.6.1.-, 3.6.1.19, 3.6.1.8), encoded by SHH63460.1.
- ADPribose + H2O → AMP + 2 H+ + ribose-5-phosphate in the cytosol. ADPribose ribophosphohydrolase (EC 3.6.1.-, 3.6.1.13, 3.6.1.21), encoded by SHH64633.1.
- Pyruvate + GTP → GDP + Phosphoenolpyruvate + H+ in the cytosol. GTP:pyruvate 2-O-phosphotransferase (EC 2.7.1.40), encoded by SHI22246.1 or SHI06913.1.
- ATP + GTP → Guanosine 5'-triphosphate,3'-diphosphate + AMP + 2 H+ in the cytosol. ATP:GTP 3'-diphosphotransferase (EC 2.7.6.5), encoded by SHI19093.1.
- 2',3'-Cyclic AMP + H2O → 3'-AMP + H+ in the cytosol. 2',3'-Cyclic AMP 3'-nucleotidohydrolase (EC 3.1.4.16), encoded by SHI22611.1.
- 2',3'-Cyclic GMP + H2O → Gp + H+ in the cytosol. 2',3'-Cyclic GMP 3'-nucleotidohydrolase (EC 3.1.4.16), encoded by SHI22611.1.
- H2O + GTP → Phosphate + GDP + H+ in the cytosol. GTP phosphohydrolase (vesicle-releasing) (EC 3.6.1.15, 3.6.1.5, 3.6.5.1), encoded by SHH50020.1 or SHH62554.1.
- H2O + dAMP → Phosphate + Deoxyadenosine in the cytosol. 2'-Deoxyadenosine 5'-monophosphate phosphohydrolase (EC 3.1.3.5), encoded by SHI16946.1 or SHI21040.1.
- H2O + GTP → PPi + 2 H+ + GMP in the cytosol. GTP diphosphohydrolase (diphosphate-forming) (EC 3.6.1.19, 3.6.1.8), encoded by SHH76740.1.
- GDP + trdrd → H2O + dGDP + trdox in the cytosol. 2'-Deoxyguanosine 5'-diphosphate:oxidized-thioredoxin 2'-oxidoreductase (EC 1.17.4.1), encoded by SHH75601.1 or SHI23309.1 or SHH84296.1 or SHH60397.1.
- H2O + ATP → PPi + AMP + 2 H+ in the cytosol. ATP diphosphohydrolase (diphosphate-forming) (EC 3.6.1.8), encoded by SHH76740.1.
- dITP + H2O → dIMP + PPi + 2 H+ in the cytosol. 2'-Deoxyinosine-5'-triphosphate pyrophosphohydrolase (EC 3.6.1.-, 3.6.1.19), encoded by SHH63460.1.
- ATP + trdrd → H2O + dATP + trdox in the cytosol. 2'-Deoxyadenosine 5'-triphosphate:oxydized-thioredoxin 2'-oxidoreductase (EC 1.17.4.2), encoded by SHI07665.1 or SHI16901.1.
- 5-Hydroxy-2-oxo-4-ureido-2,5-dihydro-1H-imidazole-5-carboxylate → (R)-Allantoin + CO2 in the cytosol. rxn04457, no gene assigned.